Butanoate metabolism in Mycoplasma gallisepticum NC08_2008.031-4-3P
Subsystem of Path2Models BMID000000142461, a genome-scale metabolic model of Mycoplasma gallisepticum NC08_2008.031-4-3P. It holds 2 reactions and 4 genes.
The model assigns no subsystems; reactions are grouped by the KEGG pathway of their KEGG reaction, so a group may be only a fragment of its pathway. Arrows are two-way because the pipeline did not curate directions.

reaction | equation | compartment | EC | gene rule | PMID
MNXR4175_i: Acetyl-CoA:formate C-acetyltransferase | CoA + pyruvate <=> acetyl-CoA(4-) + formate | intracellular | 1.97.1.4, 2.3.1.54 | HFMG08NCA_3555 or HFMG08NCA_3559 or HFMG08NCA_3565 or HFMG08NCA_3571 | -
MNXR56605_i: pyruvate:ferredoxin 2-oxidoreductase (CoA-acetylating) | H(+) + CO(2) + reduced ferredoxin + acetyl-CoA(4-) <=> CoA + oxidized ferredoxin + pyruvate | intracellular | 1.2.7.-, 1.2.7.1 | HFMG08NCA_3555 or HFMG08NCA_3559 or HFMG08NCA_3565 or HFMG08NCA_3571 | -